# Sulfur cycle - Malassezia restricta
KEGG pathway mrt01320
Organism: Malassezia restricta (Eukaryotes > Fungi > Basidiomycetes > Malasseziomycetes)
The steps and any description are KEGG's general ones. This genome's genes are matched to them by orthology.
Class: Pathway map

[Assimilatory sulfate reduction, sulfate => H2S (module M00176, complete in this genome)]
Step 1: Sulfate => Adenylyl sulfate. ATP + Sulfate <=> Diphosphate + Adenylyl sulfate (R00529, EC 2.7.7.4). Catalysed by sulfate adenylyltransferase: MRET_0714.
Step 2: Adenylyl sulfate => 3'-Phosphoadenylyl sulfate. ATP + Adenylyl sulfate <=> ADP + 3'-Phosphoadenylyl sulfate (R00509, EC 2.7.1.25). Catalysed by adenylylsulfate kinase: MRET_1126.
Step 3: 3'-Phosphoadenylyl sulfate => Sulfite. Thioredoxin + 3'-Phosphoadenylyl sulfate <=> Thioredoxin disulfide + Sulfite + Adenosine 3',5'-bisphosphate (R02021, EC 1.8.4.8). Catalysed by phosphoadenosine phosphosulfate reductase: MRET_4113.
Step 4: Sulfite => Hydrogen sulfide. Hydrogen sulfide + 3 NADP+ + 3 H2O <=> Sulfite + 3 NADPH + 3 H+ (R00858, EC 1.8.1.2). Catalysed by sulfite reductase (NADPH) flavoprotein alpha-component: MRET_3656; sulfite reductase (NADPH) hemoprotein beta-component: MRET_1243.

[Further reactions]
* Hydrogen sulfide => L-Cysteine. O-Acetyl-L-serine + Hydrogen sulfide <=> L-Cysteine + Acetate (R00897, EC 2.5.1.47). Catalysed by cysteine synthase: MRET_0689, MRET_2195; O-acetylhomoserine/O-acetylserine sulfhydrylase: MRET_1526.

[Modules complete in this genome]
* Assimilatory sulfate reduction, sulfate => H2S (M00176)
